Pantothenate and CoA biosynthesis in Lacticaseibacillus casei UW4
Subsystem of Lactobacillus casei UW4 (Tjmoutinho/Lactobacillus), a genome-scale metabolic model of Lacticaseibacillus casei UW4. It holds 11 reactions and 7 genes.
The model file names no subsystems; reactions are grouped by the subsystem or pathway that their identifiers have in BiGG, VMH, KEGG or MetaCyc, so a group may be only a fragment of its pathway.

reaction | equation | compartment | EC | gene rule | PMID
CoA:apo-[acyl-carrier-protein] pantetheinephosphotransferase | CoA + apo-ACP <-> Adenosine 3-5-bisphosphate + ACP | cytosol | 2.7.8.-, 2.7.8.7 | 1051661_._3_._peg_._2263 | -
ATP:pantothenate 4'-phosphotransferase | ATP + PAN <-> ADP + H+ + 4-phosphopantothenate | cytosol | 2.7.1.33 | 1051661_._3_._peg_._1890 or 1051661_._3_._peg_._1890 | -
(R)-4'-Phosphopantothenate:L-cysteine ligase | CTP + L-Cysteine + 4-phosphopantothenate -> PPi + CMP + 2 H+ + (R)-4'-Phosphopantothenoyl-L-cysteine | cytosol | 6.3.2.5 | 1051661_._3_._peg_._1590 | -
ATP:pantothenate 4'-phosphotransferase | ATP + N-Pantothenoylcysteine <-> ADP + H+ + (R)-4'-Phosphopantothenoyl-L-cysteine | cytosol | 2.7.1.33 | 1051661_._3_._peg_._1890 | -
N-[(R)-4'-Phosphopantothenoyl]-L-cysteine carboxy-lyase | H+ + (R)-4'-Phosphopantothenoyl-L-cysteine -> CO2 + Phosphopantetheine | cytosol | 4.1.1.36 | 1051661_._3_._peg_._1590 and 1051661_._3_._peg_._1590 | -
ATP:pantetheine-4'-phosphate adenylyltransferase | ATP + Phosphopantetheine <-> PPi + Dephospho-CoA | cytosol | 2.7.7.3 | 1051661_._3_._peg_._1264 | -
ATP:dephospho-CoA 3'-phosphotransferase | ATP + Dephospho-CoA -> ADP + CoA + H+ | cytosol | 2.7.1.24 | 1051661_._3_._peg_._1673 | -
ATP:pantothenate 4'-phosphotransferase | ATP + Pantetheine <-> ADP + H+ + Phosphopantetheine | cytosol | 2.7.1.33, 2.7.1.34 | 1051661_._3_._peg_._1890 | -
(R)-4'-Phosphopantothenate:L-cysteine ligase | ATP + L-Cysteine + 4-phosphopantothenate -> PPi + AMP + 2 H+ + (R)-4'-Phosphopantothenoyl-L-cysteine | cytosol | 6.3.2.5, 6.3.2.51 | 1051661_._3_._peg_._1590 | -
(R)-Pantoate:NADP+ 2-oxidoreductase | NADP + Pantoate <-> NADPH + H+ + 2-Dehydropantoate | cytosol | 1.1.1.169 | 1051661_._3_._peg_._1386 or 1051661_._3_._peg_._1386 | -
5,10-Methylenetetrahydrofolate:3-methyl-2-oxobutanoate hydroxymethyltransferase | H2O + 3-Methyl-2-oxobutanoate + 5-10-Methylenetetrahydrofolate <-> Tetrahydrofolate + 2-Dehydropantoate | cytosol | 2.1.2.11 | 1051661_._3_._peg_._1717 | -

Genes: 1051661_._3_._peg_._1590, 1051661_._3_._peg_._1673, 1051661_._3_._peg_._1264, 1051661_._3_._peg_._2263, 1051661_._3_._peg_._1890, 1051661_._3_._peg_._1386, 1051661_._3_._peg_._1717